1547597.7 (emmamglass/ProbioticsAndWomensHealth): Reactions with no subsystem
Organism: Sanguibacteroides justesenii
99 reactions and 106 genes.
The model names genes by KEGG entries, such as nap:C3L23_00405. These are probably homologs, not this organism's own genes.

reaction | equation | compartment | EC | gene rule | PMID
rxn26310_c: Pled | 2 GTP <-> 2 PPi + cdiGMP + 2 H+ | cytosol | 2.7.7.65 | nap:C3L23_00405 or acy:Anacy_4400 or swo:Swol_0600 or mbu:Mbur_2108 or iod:EJO50_16385 or caby:Cabys_1654 or sat:SYN_00875 or arac:E0W69_007880 or wsu:WS0344 or mfz:AOB57_012800 or daf:Desaf_1648 or mfla:GO485_06605 or jag:GJA_1483 or dto:TOL2_C38020 or mzi:HWN40_06070 or chit:FW415_19480 or kst:KSMBR1_1896 | -
rxn03372_c: ATP:adenylylsulfate 3'-phosphotransferase | Adenylylselenate + ATP <-> 3'-Phosphoadenylylselenate + ADP + H+ | cytosol | 2.7.1.25 | bot:CIT37_06100 or rpd:RPD_1153 or alus:STSP2_00020 or gak:X907_0578 or nio:NITINOP_1277 | -
rxn06429_c: NADH:(quinone-acceptor) oxidoreductase | Vitamin K + NADH + H+ <-> Reduced Vitamin K + NAD | cytosol | 1.6.5.2 | dat:HRM2_16600 or bsca:BBSC_1291 | -
rxn31528_c: Protein N6 Octanoyl Lysine Sulfur Sulfurtransferase | 2 S + Protein N6-(octanoyl)lysine + S-Adenosyl-L-methionine <-> L-Methionine + 5'-Deoxyadenosine + Protein N6-(lipoyl)lysine + H+ | cytosol | - | buy:D8S85_02680 or dca:Desca_0774 | -
protein_rxn: Protein biosynthesis | 0.5 L-Alanine + 0.25 L-Arginine + 0.5 L-Asparagine + 0.5 L-Aspartate + 0.05 L-Cysteine + 0.25 L-Glutamine + 0.5 L-Glutamate + 0.5 Glycine + 0.05 L-Histidine + 0.5 L-Isoleucine + 0.5 L-Leucine + 0.5 L-Lysine + 0.25 L-Methionine + 0.5 L-Phenylalanine + 0.25 L-Proline + 0.5 L-Serine + 0.5 L-Threonine + 0.05 L-Tryptophan + 0.25 L-Tyrosine + 0.5 L-Valine + H2O + 20 ATP -> Protein biosynthesis + 20 ADP + 20 Phosphate | cytosol | - | - | -
biomass_GmPos: Biomass Reaction | 0.4 Protein biosynthesis + 0.15 RNA transcription + 0.05 DNA replication + 0.05 Lipid + 0.2 Cell Wall polymer + 0.2 Cofactor Pool + 20 H2O + 20 ATP -> Biomass + 20 ADP + 20 Phosphate | cytosol | - | - | -
rxn16221_c: CTP:tRNA cytidylyltransferase | CTP + tRNA with a 3' cytidine <-> tRNA with a 3' CC + PPi + H+ | cytosol | 2.7.7.72 | hor:Hore_07150 or gfo:GFO_2283 | -
rxn16223_c: ATP:tRNA adenylyltransferase | tRNA with a 3' CC + ATP <-> tRNA with a 3' CCA end + PPi + H+ | cytosol | 2.7.7.72 | hor:Hore_07150 or gfo:GFO_2283 | -
rxn33884_c: Cytochrome C Oxidase | 4 Cytochrome c2+ + O2 + 4 H+ <-> 4 Cytochrome c3+ + 2 H2O | cytosol | 1.7.2.1, 1.9.3.1 | hhy:Halhy_4875 | -
rxn16623_c: 4-amino-4-deoxy-alpha-L-arabinopyranosyl ditrans,octacis-undecaprenyl phosphate:KDO2-lipid A 4-amino-4-deoxy-alpha-L-arabinopyranosyltransferase | kdo2-lipid a + Undecaprenyl phosphate alpha-L-Ara4N <-> alpha-Kdo-(2->4)-alpha-Kdo-(2->6)-[4-P-L-Ara4N]-lipid A + (2Z,6Z,10Z,14Z,18Z,22Z,26Z,30Z,34E,38E)-3,7,11,15,19,23,27,31,35,39,43-undecamethyltetratetraconta-2,6,10,14,18,22,26,30,34,38,42-undecaen-1-yl phosphate | cytosol | 2.4.2.43 | oaq:DZC78_05535 or alm:AO498_13515 or dsa:Desal_2867 | -
rxn22826_c: Undecaprenyl Phosphate-Alpha-L-Ara4N Transferase | Lipid IV(A) + Undecaprenyl phosphate alpha-L-Ara4N <-> Lipid IIA + (2Z,6Z,10Z,14Z,18Z,22Z,26Z,30Z,34E,38E)-3,7,11,15,19,23,27,31,35,39,43-undecamethyltetratetraconta-2,6,10,14,18,22,26,30,34,38,42-undecaen-1-yl phosphate | cytosol | 2.4.2.43 | oaq:DZC78_05535 or alm:AO498_13515 or dsa:Desal_2867 | -
rxn22827_c: Undecaprenyl Phosphate-Alpha-L-Ara4N Transferase | kdo2-lipid iva + Undecaprenyl phosphate alpha-L-Ara4N <-> 4'-alpha-L-Ara4N-alpha-KDO-(2->4)-alpha-KDO-(2->6)-lipid IVA + (2Z,6Z,10Z,14Z,18Z,22Z,26Z,30Z,34E,38E)-3,7,11,15,19,23,27,31,35,39,43-undecamethyltetratetraconta-2,6,10,14,18,22,26,30,34,38,42-undecaen-1-yl phosphate | cytosol | 2.4.2.43 | oaq:DZC78_05535 or alm:AO498_13515 or dsa:Desal_2867 | -
rxn16485_c: UDP-glucose:ditrans,octacis-undecaprenyl-phosphate glucose phosphotransferase | (2Z,6Z,10Z,14Z,18Z,22Z,26Z,30Z,34E,38E)-3,7,11,15,19,23,27,31,35,39,43-undecamethyltetratetraconta-2,6,10,14,18,22,26,30,34,38,42-undecaen-1-yl phosphate + UDP-glucose <-> alpha-D-Glucopyranosyl-diphospho-ditrans,octacis-undecaprenol + UMP | cytosol | 2.7.8.31 | bbt:BBta_1068 or hni:W911_04430 or bic:LMTR13_09660 | -
rxn15880_c: ATP:N-acetyl-D-hexosamine 1-phosphotransferase | N-Acetyl-D-hexosamine + ATP <-> 2-acetamido-2-deoxy-1-O-phosphonato-alpha-D-glucopyranose + ADP + H+ | cytosol | 2.7.1.162 | bbru:Bbr_1586 | -
rxn15882_c: ATP:N-acetyl-D-glucosamine 1-phosphotransferase | ATP + N-Acetyl-beta-D-glucosamine <-> ADP + H+ + 2-acetamido-2-deoxy-1-O-phosphonato-alpha-D-glucopyranose | cytosol | 2.7.1.162 | nen:NCHU2750_37500 or buy:D8S85_18320 | -
rxn02875_c: N-Acetylmuramoyl-Ala amidohydrolase | N-Acetylmuramoyl-Ala + H2O <-> N-Acetyl-D-muramoate + L-Alanine | cytosol | 3.5.1.28 | pep:AQ505_07115 or rae:G148_0210 or osp:Odosp_0802 or bal:BACI_c52250 or thet:F1847_00260 or buy:D8S85_07955 or hso:HS_1082 or ssr:SALIVB_1124 or aso:SFBmNL_00249 | -
rxn33241_c: O3-Acetyl-L-serine acetate-lyase (adding hydrogen sulfide) | H2S2O3 + O-Acetyl-L-serine + trdrd <-> Sulfite + L-Cysteine + Acetate + H+ + trdox | cytosol | 2.5.1.47, 2.5.1.49 | pdi:BDI_0970 or pfla:Pflav_073950 | -
rxn31408_c: Hydrogen Sulfide Nadp Oxidoreductase | 3 H2O + NADP + H2S <-> NADPH + 5 H+ + Sulfite | cytosol | - | sse:Ssed_3767 or rpc:RPC_0660 | -
rxn05256_c: Amp,Sulfite:Thioredoxin-Disulfide Oxidoreductase(Adenosine-5'-Phosphosulfate-Forming) | APS + trdrd <-> AMP + H+ + Sulfite + trdox | cytosol | 1.8.4.10 | - | -
rxn11663_c: 4-(phosphonooxy)threonine:NAD oxidoreductase | NAD + 4-(Phosphonooxy)-threonine -> NADH + CO2 + 3-Amino-2-oxopropyl phosphate | cytosol | 1.1.1.262 | rhj:HZY79_12550 or mbas:ALGA_2029 | -
rxn31312_c: 2-oxoglutarate synthase | Succinyl-CoA + CO2 + H+ + Reducedferredoxin <-> CoA + 2-Oxoglutarate + Oxidizedferredoxin | cytosol | 1.2.7.3 | buy:D8S85_09175 or buy:D8S85_09180 or buy:D8S85_09185 or buy:D8S85_09190 or buy:D8S85_09715 or swo:Swol_1400 or dor:Desor_1875 or buy:D8S85_09710 | -
rxn43849_c | 3-Aminobutanoyl-CoA + 2-Oxoglutarate <-> L-Glutamate + Acetoacetyl-CoA | cytosol | 2.6.1.111 | - | -
rxn35454_c: (FeFe)-hydrogenase | 2 H+ + 2 Reducedferredoxin <-> 2 Oxidizedferredoxin + H2 | cytosol | 1.12.7.2, 1.12.99.- | dwd:DSCW_39420 or ctc:CTC_02417 or vai:BU251_04515 or atm:ANT_22050 or hor:Hore_02090 | -
rxn12776_c: Phenylacetyl-CoA oxygenase/reductase | O2 + Phenylacetyl-CoA + H2 <-> 1,2-Dihydroxy-1,2-dihydrophenylacetyl-CoA | cytosol | - | - | -
rxn12772_c: 1,2-Dihydroxy-1,2-dihydrophenylacetyl-CoA Hydratase/Isomerase/Ketothiolase complex | 1,2-Dihydroxy-1,2-dihydrophenylacetyl-CoA + 2 H2O + CoA <-> Acetyl-CoA + H+ + (3S)-3-Hydroxyadipyl-CoA + H2 | cytosol | - | - | -
rxn30666_c: FA_Synth | H2O + 7 ATP + 14 NADPH + 8 Acetyl-CoA + 6 H+ -> 14 NADP + 7 ADP + 7 Phosphate + 8 CoA + Palmitate | cytosol | - | - | -
rxn09126_c: Phospholipase A1 (phosphatidate, n-C16:0) (periplasm) | H2O + 1,2-dihexadecanoyl-sn-glycerol 3-phosphate <-> 2-hexadecanoyl-sn-glycerol 3-phosphate + H+ + Palmitate | cytosol | 3.1.1.32 | - | -
rxn08820_c: Lysophospholipase L2 (2-acylglycerophosphotidate, n-C16:0) | H2O + 2-hexadecanoyl-sn-glycerol 3-phosphate <-> 2 H+ + Glycerol-3-phosphate + Palmitate | cytosol | 3.1.1.5 | - | -
rxn09111_c: Phosphatidylglycerol synthase (n-C16:0) | CDP-1,2-dihexadecanoylglycerol + Glycerol-3-phosphate <-> Phosphatidylglycerophosphate dihexadecanoyl + CMP | cytosol | 2.7.8.5 | - | -
lipid_rxn: Lipid composition | 0.005 Phosphatidylglycerophosphate ditetradecanoyl + 0.005 Phosphatidylglycerol dioctadecanoyl + 0.005 Diglucosyl-1,2 dipalmitoylglycerol + 0.005 Diglucosyl-1,2 dimyristoylglycerol + 0.005 Monoglucosyl-1,2 dipalmitoylglycerol + 0.005 Monoglucosyl-1,2 dimyristoylglycerol + 0.005 Phosphatidylglycerophosphate dihexadecanoyl -> Lipid | cytosol | - | - | -
rxn09109_c: Phosphatidylglycerol synthase (n-C14:0) | CDP-1,2-ditetradecanoylglycerol + Glycerol-3-phosphate <-> CMP + Phosphatidylglycerophosphate ditetradecanoyl | cytosol | 2.7.8.5 | - | -
rxn08801_c: Lysophospholipase L1 (2-acylglycerophosphotidate, n-C18:0) (periplasm) | H2O + 1-octadecanoyl-sn-glycerol 3-phosphate <-> H+ + Glycerol-3-phosphate + ocdca | cytosol | 3.1.1.5 | - | -
rxn08547_c: glycerol-3-phosphate acyltransferase (C14:0) | Glycerol-3-phosphate + Myristoyl-ACP <-> ACP + 1-tetradecanoyl-sn-glycerol 3-phosphate | cytosol | 2.3.1.15 | - | -
rxn08084_c: 1-tetradecanoyl-sn-glycerol 3-phosphate O-acyltransferase (n-C14:0) | 1-tetradecanoyl-sn-glycerol 3-phosphate + H+ + Myristoyl-ACP <-> 1,2-ditetradecanoyl-sn-glycerol 3-phosphate + ACP | cytosol | 2.3.1.51 | - | -
rxn08200_c: CDP-Diacylglycerol pyrophostatase (n-C14:0) | CDP-1,2-ditetradecanoylglycerol + H2O <-> CMP + H+ + 1,2-ditetradecanoyl-sn-glycerol 3-phosphate | cytosol | 3.6.1.26 | - | -
rxn08295_c: diacylglycerol kinase (n-C14:0) | ATP + 1,2-Diacyl-sn-glycerol ditetradecanoyl <-> ADP + 1,2-ditetradecanoyl-sn-glycerol 3-phosphate | cytosol | 2.7.1.107 | - | -
rxn09149_c: Phospholipase A2 (phosphatidate, n-C18:0) (periplasm) | 1,2-dioctadecanoyl-sn-glycerol 3-phosphate + H2O <-> ocdca + 1-octadecanoyl-sn-glycerol 3-phosphate + 2 H+ | cytosol | 3.1.1.4 | - | -
cofactor_rxn: Cofactor Pool | 0.005 Ca2+ + 0.005 BIOT + 0.005 PAN + 0.005 Pyridoxol + 0.005 Folate + 0.005 Nicotinamide + 0.005 ABEE + 0.005 Riboflavin + 0.005 Thiamin + 0.005 Co2+ + 0.005 Mn2+ + 0.005 Mg + 0.005 Na+ + 0.005 Fe2+ + 0.005 K+ + 0.005 Cl- + 0.005 Acetyl-CoA + 0.0005 CoA + 0.0005 FAD + 0.005 NAD + 0.005 NADH + 0.005 NADP + 0.005 NADPH + 0.005 ATP + 0.005 ADP + 0.5 Phosphate + 0.005 PPi + 0.005 GTP + 0.005 GDP -> Cofactor Pool | cytosol | - | - | -
rxn10029_c: B-Ketoacyl Synthetase (Octadecanoate) | 16 NADPH + Acetyl-CoA + 23 H+ + 8 Malonyl-CoA -> 7 H2O + 16 NADP + 9 CoA + 8 CO2 + ocdca | cytosol | - | - | -
rxn30478_c: Fatty acid oxidation (Dodecanoate, Lauric Acid, C12:0) | 5 NADH + PPi + AMP + 6 Acetyl-CoA + 6 H+ + 5 FADH2 -> 5 H2O + ATP + 5 NAD + 6 CoA + 5 FAD + ddca | cytosol | - | - | -
rxn28181_c: RXN-11281 | neryl cation <-> alpha-terpinyl cation + H2 | cytosol | - | - | -
rxn10580_c: nitrogenase | 8 ferredoxin (reduced) 2[4Fe-4S] + 32 H2O + 32 ATP + N2 <-> 8 ferredoxin (oxidized) 2[4Fe-4S] + 32 ADP + 32 Phosphate + 2 NH3 + 22 H+ + H2 | cytosol | - | - | -
rxn41598_c | 40 H2O + 40 ATP + N2 + 12 Reduced-ferredoxins <-> 40 ADP + 40 Phosphate + 2 NH3 + 26 H+ + 3 H2 + 12 Oxidized-ferredoxins | cytosol | 1.18.6.2 | - | -
rxn28184_c: RXN-11289 | Isopentenyldiphosphate + DMAPP + H2 <-> PPi + 4 H+ + neryl diphosphate | cytosol | - | - | -
rxn28180_c: RXN-11280 | neryl diphosphate + 3 H+ <-> neryl cation + PPi | cytosol | - | - | -
rxn41785_c | NAD + 2 Formate + 2 Oxidized-ferredoxins <-> NADH + 2 CO2 + H+ + 2 Reduced-ferredoxins | cytosol | 1.17.1.11 | - | -
rxn10562_c: indolepyruvate ferredoxin oxidoreductase (phenylpyvurate) | CoA + Phenylpyruvate + 2 ferredoxin (oxidized) 2[4Fe-4S] <-> CO2 + H+ + Phenylacetyl-CoA + 2 ferredoxin (reduced) 2[4Fe-4S] | cytosol | - | - | -
rxn28183_c: RXN-11287 | alpha-terpinyl cation <-> (-)-beta-Phellandrene + H+ | cytosol | - | - | -
rxn31476_c: R05617_c | 14 Farnesylfarnesylgeraniol + 37 1-4-Dihydroxy-2-naphthoate <-> 47 2dmmq7 + 27 CO2 + 14 PPi + 135 H+ | cytosol | - | buy:D8S85_05165 | -
rxn31394_c: Udp Glucose Nad 6 Oxidoreductase | H2O + NAD + UDP-glucose -> UDPglucuronate + NADH + 4 H+ | cytosol | - | paej:H70737_24375 or buy:D8S85_19770 | -
rxn31397_c: Methanol Hydrogen Peroxide Oxidoreductase | Methanol + H2O2 -> Formaldehyde + 2 H2O | cytosol | 1.11.1.21, 1.11.1.6, 1.11.1.7 | aok:A3BBH6_01720 | -
rxn14132_c: [enzyme]-S-sulfanylcysteine:tRNA-uridine sulfurtransferase(ATP-hydrolysing) | tRNA uridine + C15812 + ATP <-> tRNA containing s2U + C15811 + PPi + AMP | cytosol | 2.8.1.4 | buy:D8S85_09000 or buy:D8S85_18990 | -
rxn01684_c: Purine-Nucleoside:Phosphate Ribosyltransferase | Purine + Ribose 1-phosphate -> Nebularine + Phosphate | cytosol | 2.4.2.1 | buy:D8S85_17890 | -
rxn28381_c: Histidinol dehydrogenase | H2O + 2 NAD + L-Histidinol <-> 2 NADH + 3 H+ + L-Histidine | cytosol | 1.1.1.23 | buy:D8S85_20370 | -
rxn35355_c: Glucose 6-Phosphate Dehydrogenase (G6P-A) | NADP + 6-O-phosphonato-alpha-D-glucopyranose <-> NADPH + H+ + 6-phospho-D-glucono-1-5-lactone | cytosol | 1.1.1.49 | buy:D8S85_18010 | -
rxn32425_c: Cyanoglycoside glucohydrolase | Cyanoglycoside + H2O <-> Cyanohydrin + D-Glucose | cytosol | 3.2.1.21 | bis:DXK01_012955 | -
rxn29965_c: B-Galactosidase | Galactose + D-Glucose -> LACT + H2O | cytosol | 3.2.1.108, 3.2.1.23 | alus:STSP2_02529 | -
rxn06522_c: Monocarboxylic acid amide amidohydrolase | Monocarboxylic acid amide + H2O <-> NH3 + Carboxylic acid | cytosol | 3.5.1.4 | lagg:B0E33_10030 or vei:Veis_0353 | -
rxn32810_c: 3'(2'),5'-BISPHOSPHATE-NUCLEOTIDASE-RXN | H2O + Adenosine 3-5-bisphosphate -> Phosphate + AMP | cytosol | 3.1.3.7 | kst:KSMBR1_2007 or buy:D8S85_02500 or dal:Dalk_2742 or buy:D8S85_07425 or dori:FH5T_08400 | -
rxn31228_c: Alpha-Amylase, Amy3, Putative / 1,4-Alpha-D-Glucan Glucanohydrolase, Putative | Starch <-> Dextrin | cytosol | 3.2.1.1 | buy:D8S85_00735 | -
rxn16403_c: (2S)-2-amino-4-deoxychorismate:FMN oxidoreductase | 2-amino-2-deoxyisochorismic acid + FMN -> 2-Amino-3-[(1-carboxyethenyl)oxy]benzoate + H+ + FMNH2 | cytosol | 1.3.99.24 | sgb:WQO_33810 | -
rxn32605_c: dTDPglucose 4-epimerase | dTDPglucose <-> dTDP-galactose | cytosol | 5.1.3.2 | aey:CDG81_09010 or fcr:HYN56_01755 or azq:G3580_04560 or buy:D8S85_18070 or cld:CLSPO_c27950 | -
rxn31437_c: Nicotinate Nucleotide Pyrophosphate Phosphoribosyltransferase Carboxylating | H+ + 5 PRPP + 3 Quinolinate -> 13 CO + 6 PPi + 3 Nicotinate ribonucleotide | cytosol | - | buy:D8S85_04710 | -
rxn34626_c: (S)-2-Acetolactate pyruvate-lyase (carboxylating) | 2-Hydroxyethyl-ThPP + Pyruvate <-> (2S)-2-hydroxy-2-methyl-3-oxobutanoate + TPP | cytosol | 2.2.1.6 | cle:Clole_1708 | -
rxn31792_c: (S)-2-Aceto-2-hydroxybutanoate pyruvate-lyase (carboxylating) | 2-Oxobutyrate + 2-Hydroxyethyl-ThPP <-> 2-Aceto-2-hydroxybutanoate + TPP | cytosol | 2.2.1.6 | cle:Clole_1708 | -
rxn33391_c: 2-Acetolactate pyruvate-lyase (carboxylating) | Pyruvate + 2-Hydroxyethyl-ThPP <-> TPP + ALCTT | cytosol | 2.2.1.6 | cle:Clole_1708 | -
rxn33937_c: Lumped Isoleucine Synthesis | NADPH + H+ + 2-Aceto-2-hydroxybutanoate <-> H2O + NADP + 3MOP | cytosol | 1.1.1.86, 4.2.1.9 | - | -
rxn37889_c: 1.3.1.10-RXN | Acyl-[acyl-carrier protein] + NADP <-> trans-2,3-Dehydroacyl-[acyl-carrier protein] + NADPH + H+ | cytosol | 1.3.1.10, 1.3.1.104, 1.3.1.39 | buy:D8S85_02600 | -
rxn32956_c: 2-Propyn-1-al:NAD+ oxidoreductase | 2-Propyn-1-al + H2O + NAD <-> Propynoate + NADH + 2 H+ | cytosol | 1.2.1.3 | buy:D8S85_09550 | -
rxn33557_c: 3alpha,7alpha-Dihydroxy-5beta-cholestan-26-al:NAD+ oxidoreductase | 3alpha,7alpha-Dihydroxy-5beta-cholestan-26-al + H2O + NAD <-> 3alpha,7alpha-Dihydroxy-5beta-cholestanate + NADH + 2 H+ | cytosol | 1.2.1.3 | buy:D8S85_09550 | -
rxn15833_c: 2-dehydro-L-idonate:NADP+ 5-oxidoreductase | 2-Dehydro-D-galactonate + NADP <-> 2,5-diketo-D-gluconate + NADPH + H+ | cytosol | 1.1.1.274 | btho:Btheta7330_01836 | -
rxn06485_c: tRNA-guanine:queuine tRNA-ribosyltransferase | Base Q + tRNA guanine <-> tRNA queuine + Guanine | cytosol | 2.4.2.29 | buy:D8S85_07800 or psf:PSE_3210 | -
rxn34789_c: glutathione-disulfide reductase | NADH + H+ + Oxidized glutathione <-> NAD + 2 GSH | cytosol | 1.8.1.7 | llm:llmg_2331 | -
rxn03264_c: Atp:L-Selenomethione S-Adenosyltransferase | H2O + ATP + Selenomethionine <-> Se-Adenosylselenomethionine + Phosphate + PPi + H+ | cytosol | 2.5.1.6 | buy:D8S85_17940 | -
rxn38078_c: Dihydrolipoamide Dehydrogenase | NAD + Dihydrolipoamide <-> NADH + H+ + Lipoamide | cytosol | 1.8.1.4 | buy:D8S85_18150 | -
rxn30541_c: 3-Methyl-2-Oxobutanoate:Lipoamide Oxidoreductase(Decarboxylating And Acceptor-2-Methylpropanoylating) | 3-Methyl-2-oxobutanoate + Lipoamide + H+ -> S-(2-Methylpropionyl)-dihydrolipoamide + CO2 | cytosol | 1.2.4.4 | sta:STHERM_c19760 or vbl:L21SP4_02476 or rjg:CCGE525_15585 or stq:Spith_2022 | -
rxn31250_c: 2-oxoisovalerate dehydrogenase, putative / 3-methyl-2-oxobutanoate dehydrogenase, putative / branched-chain alpha-keto acid dehydrogenase E1 alpha subunit, putative | 2-Oxo-3-methylvalerate + H+ + Lipoamide <-> S-(2-Methylbutanoyl)-dihydrolipoamide + CO2 | cytosol | 1.2.4.4 | sta:STHERM_c19760 or vbl:L21SP4_02476 or rjg:CCGE525_15585 or stq:Spith_2022 | -
rxn13976_c: tRNA containing 5-carboxymethylaminomethyl-2-thiouridine:oxygenoxidoreductase | tRNA containing cnm5s2U + H2O + O2 <-> tRNA containing 5-aminomethyl-2-thiouridine + H2O2 + Glyoxalate | cytosol | 1.5.3.- | tcl:Tchl_2230 | -
rxn14216_c: S-adenosyl-L-methionine:tRNA 5-methylaminomethyl-2-thiouridinemethyltransferase | tRNA containing 5-aminomethyl-2-thiouridine + S-Adenosyl-L-methionine <-> tRNA containing 5-methylaminomethyl-2-thiouridylate + S-Adenosyl-homocysteine + H+ | cytosol | 2.1.1.61 | tcl:Tchl_2230 | -
teichoicacid_rxn: Teichoic acid biosynthesis | N-Acetyl-beta-D-mannosaminyl-1,4-N-acetyl-D- glucosaminyldiphosphoundecaprenol + CDPglycerol -> Teichoic acid + CMP | cytosol | - | - | -
GmPos_cellwall: Gram positive cell wall biosynthesis | 1.5 generic peptidoglycan (mass) + 0.05 Teichoic acid -> Cell Wall polymer | cytosol | - | - | -
rxn08202_c: CDP-Diacylglycerol pyrophostatase (n-C16:0) | CDP-1,2-dihexadecanoylglycerol + H2O <-> 1,2-dihexadecanoyl-sn-glycerol 3-phosphate + CMP + H+ | cytosol | 3.6.1.26 | - | -
rxn34879_c: diacylglycerol kinase (n-C16:0) | ATP + 1,2-Diacyl-sn-glycerol dihexadecanoyl <-> ADP + 1,2-dihexadecanoyl-sn-glycerol 3-phosphate | cytosol | 2.7.1.107 | - | -
rxn36076_c: alcohol dehydrogenase [NAD(P)+] | Fenchyl alcohol + NADP + H+ <-> (S)-(-)-Citronellal + NADPH | cytosol | 1.1.1.71 | - | -
rxn36503_c: Aldehyde Dehydrogenase [Nad(P)+] | H2O + NADP + (S)-(-)-Citronellal <-> NADPH + Decanoate | cytosol | 1.2.1.5 | - | -
rxn18910_c: Sodium Pump | 2 K+ [extracellular] + 3 Na+ [extracellular] + H2O [extracellular] + ATP [cytosol] <-> 2 K+ [cytosol] + 3 Na+ [cytosol] + ADP [cytosol] + Phosphate [cytosol] + H+ [cytosol] | several | 3.6.3.9, 7.2.2.l | - | -
rxn13141_c: Glucosamine-6-phosphate deaminase | D-Glucosamine1-phosphate + H2O <-> NH3 + D-fructose-6-phosphate | cytosol | - | - | -
rxn10280_c: palmitoyl-UDP-glucosyltransferase (monoglucosyl) | 1,2-Diacyl-sn-glycerol dihexadecanoyl + UDP-glucose <-> UDP + Monoglucosyl-1,2 dipalmitoylglycerol | cytosol | - | - | -
rxn10271_c: palmitoyl-UDP-glucosyltransferase (diglucosyl) | UDP-glucose + Monoglucosyl-1,2 dipalmitoylglycerol <-> UDP + Diglucosyl-1,2 dipalmitoylglycerol | cytosol | - | - | -
rna_rxn: RNA transcription | 0.5 CTP + 0.5 UTP + 2 ATP + 0.5 GTP + H2O -> RNA transcription + 2 ADP + 2 Phosphate + PPi | cytosol | - | - | -
rxn10281_c: myristoyl-UDP-glucosyltransferase (monoglucosyl) | 1,2-Diacyl-sn-glycerol ditetradecanoyl + UDP-glucose <-> UDP + Monoglucosyl-1,2 dimyristoylglycerol | cytosol | - | - | -
rxn10272_c: myristoyl-UDP-glucosyltransferase (diglucosyl) | UDP-glucose + Monoglucosyl-1,2 dimyristoylglycerol <-> UDP + Diglucosyl-1,2 dimyristoylglycerol | cytosol | - | - | -
dna_rxn: DNA replication | dATP + 0.5 dCTP + TTP + 0.5 dGTP + 4 ATP + H2O -> DNA replication + 4 ADP + 4 Phosphate + PPi | cytosol | - | - | -
peptidoglycan_rxn: Peptidoglycan synthesis | Undecaprenyl-diphospho-N-acetylmuramoyl-(N-acetylglucosamine)-L-alanyl-gamma-D-glutamyl-L-lysyl-D-alanyl-D-alanine + Undecaprenyl-diphospho-N-acetylmuramoyl--N-acetylglucosamine-L-ala-D-glu-meso-2-6-diaminopimeloyl-D-ala-D-ala + 4 ATP + H2O -> generic peptidoglycan (mass) + Bactoprenyl diphosphate + 0.5 D-Alanine + 4 ADP + 4 Phosphate | cytosol | - | - | -
rxn12854_c: 5',5'''-P-1,P-4-tetraphosphate phosphorylase | ADP + GTP + H+ <-> H2O + Phosphate + AppppA | cytosol | - | - | -
rxn18920_c: 4-Aminobenzoate Hydroxylase | O2 + 2 H+ + ABEE + NADH-P-OR-NOP <-> p-Aminophenol + H2O + CO2 + NAD(P)+ | cytosol | 1.14.13.27 | - | -
rxn40643_c | 4 O2 + 2 L-Arginine + 4 H+ + 3 Reduced-flavodoxins <-> 4 H2O + 2 Citrulline + 2 NO + 3 Oxidized-flavodoxins | cytosol | 1.14.14.47 | - | -
rxn08231_c: cardiolipin synthase (periplasmic, n-C18:0) | 2 Phosphatidylglycerol dioctadecanoyl <-> cardiolipin tetraoctadecanoyl + Glycerol | cytosol | - | - | -
rxn08224_c: cardiolipin hydrolase (periplasm, n-C18:0) | cardiolipin tetraoctadecanoyl + H2O <-> 1,2-dioctadecanoyl-sn-glycerol 3-phosphate + Phosphatidylglycerol dioctadecanoyl | cytosol | - | - | -